Glycine and Serine Metabolism in an organism or community that the file does not name
Subsystem of EcuniculiEC1 (maureencarey/paradigm), a genome-scale metabolic model of an organism or community that the file does not name. It holds 7 reactions and 4 genes.
The model file names no subsystems; reactions are grouped by the subsystem or pathway that their identifiers have in BiGG, VMH, KEGG or MetaCyc, so a group may be only a fragment of its pathway.

reaction | equation | compartment | EC | gene rule | PMID
D-serine dehydrogenase | NADP+ + D-Serine -> 2-Aminomalonate semialdehyde + H+ + NADPH | cytoplasm | - | AEWD_081140-t26_1-p1 | -
Phosphoglycerate dehydrogenase | 3-Phospho-D-glycerate + NAD+ -> 3-Phosphohydroxypyruvate + H+ + NADH | cytoplasm | 1.1.1.95 | - | -
Phosphoserine transaminase | 3-Phosphohydroxypyruvate + L-Glutamate -> 2-Oxoglutarate + O-Phospho-L-serine | cytoplasm | 2.6.1.52 | - | -
Phosphoserine phosphatase (L-serine) | H2O + O-Phospho-L-serine -> Phosphate + L-Serine | cytoplasm | 3.1.3.3 | - | -
Glycine hydroxymethyltransferase, reversible | L-Serine + 5,6,7,8-Tetrahydrofolate -> Glycine + H2O + 5,10-Methylenetetrahydrofolate | cytoplasm | 2.1.2.1 | AEWD_010010-t26_1-p1 or AEWD_011280-t26_1-p1 | -
Glycine C-acetyltransferase | Acetyl-CoA + Glycine -> L-2-Amino-3-oxobutanoate + CoA | cytoplasm | 2.3.1.29, 2.3.1.37 | AEWD_050710-t26_1-p1 | -
L-serine dehydrogenase | NADP+ + L-Serine -> 2-Aminomalonate semialdehyde + H+ + NADPH | cytoplasm | 1.1.1.276 | AEWD_081140-t26_1-p1 | -

Genes: AEWD_081140-t26_1-p1, AEWD_050710-t26_1-p1, AEWD_010010-t26_1-p1, AEWD_011280-t26_1-p1